Path2Models BMID000000140629: Galactose metabolism
Organism: Nitrosomonas sp. (strain Is79A3)
11 reactions and 14 genes.
The model assigns no subsystems; reactions are grouped by the KEGG pathway of their KEGG reaction, so a group may be only a fragment of its pathway. Arrows are two-way because the pipeline did not curate directions.

1. alpha-D-Glucose 1-phosphate 1,6-phosphomutase (MNXR34277_i), EC 5.4.2.10, 5.4.2.2, 5.4.2.5, 5.4.2.6, 5.4.2.8
   alpha-D-glucose 6-phosphate(2-) ⇌ alpha-D-glucose 1-phosphate(2-)  (intracellular)
   Genes: Nit79A3_0032 or Nit79A3_1888 or MetaCyc_GH7H_32_MONOMER or MetaCyc_GH7H_1915_MONOMER

2. UTP:alpha-D-glucose-1-phosphate uridylyltransferase (MNXR37123_i), EC 2.7.7.9
   H(+) + diphosphate(3-) + UDP-D-glucose(2-) ⇌ H(+) + UTP (3-) + alpha-D-glucose 1-phosphate(2-)  (intracellular)
   Genes: Nit79A3_0047 or Nit79A3_1774 or MetaCyc_GH7H_47_MONOMER or MetaCyc_GH7H_1798_MONOMER

3. UDP-glucose:alpha-D-galactose-1-phosphate uridylyltransferase (MNXR56013_i), EC 2.7.7.12
   alpha-D-galactose 1-phosphate(2-) + UDP-D-glucose(2-) ⇌ alpha-D-glucose 1-phosphate(2-) + UDP-alpha-D-galactose  (intracellular)

4. UDP-glucose 4-epimerase (MNXR55998_i), EC 5.1.3.2
   UDP-D-glucose(2-) ⇌ UDP-alpha-D-galactose  (intracellular)
   Genes: Nit79A3_0549 or Nit79A3_1775 or MetaCyc_GH7H_1799_MONOMER

5. UDP-D-galactopyranose furanomutase (MNXR55999_i), EC 5.4.99.9
   UDP-alpha-D-galactose ⇌ UDP-alpha-D-galactofuranose  (intracellular)

6. UTP:D-Tagatose 6-phosphate 1-phosphotransferase (MNXR59464_i), EC 2.7.1.11
   2 H(+) + D-tagatose 1,6-bisphosphate + UDP ⇌ UTP (3-) + D-tagatofuranose 6-phosphate(2-)  (intracellular)
   Genes: Nit79A3_0235

7. ATP:D-tagatose-6-phosphate 1-phosphotransferase (MNXR4173_i), EC 2.7.1.11, 2.7.1.144, 2.7.1.145, 2.7.1.56
   H(+) + D-tagatose 1,6-bisphosphate + ADP ⇌ ATP + D-tagatofuranose 6-phosphate(2-)  (intracellular)
   Genes: Nit79A3_0235

8. CTP:D-Tagatose 6-phosphate 1-phosphotransferase (MNXR59463_i), EC 2.7.1.11
   2 H(+) + D-tagatose 1,6-bisphosphate + CDP ⇌ CTP(3-) + D-tagatofuranose 6-phosphate(2-)  (intracellular)
   Genes: Nit79A3_0235

9. ITP:D-Tagatose 6-phosphate 1-phosphotransferase (MNXR59465_i), EC 2.7.1.11
   2 H(+) + D-tagatose 1,6-bisphosphate + IDP ⇌ ITP(3-) + D-tagatofuranose 6-phosphate(2-)  (intracellular)
   Genes: Nit79A3_0235

10. ATP:alpha-D-glucose 6-phosphotransferase (MNXR14890_i), EC 2.7.1.1, 2.7.1.2
   H(+) + alpha-D-glucose 6-phosphate(2-) + ADP ⇌ ATP + alpha-D-glucose  (intracellular)
   Genes: Nit79A3_3013 or Nit79A3_2506

11. alpha-D-Glucose 6-phosphate phosphohydrolase (MNXR14892_i), EC 3.1.3.9
   H2O + alpha-D-glucose 6-phosphate(2-) ⇌ phosphate + alpha-D-glucose  (intracellular)
   Genes: Nit79A3_2506 or Nit79A3_3013